Transport, Inner Membrane in an organism or community that the file does not name (part 1 of 2)
Subsystem of SRR9205656.asm1 (Gibbons-Lab/2021_microbiome_course_data), a genome-scale metabolic model of an organism or community that the file does not name. It holds 223 reactions and 82 genes.
The model file names no subsystems; reactions are grouped by the subsystem or pathway that their identifiers have in BiGG, VMH, KEGG or MetaCyc, so a group may be only a fragment of its pathway.

reaction | equation | compartment | EC | gene rule | PMID
1,2 diacylglycerol transport via flipping (periplasm to cytoplasm, n-C12:0) | 1,2-Diacyl-sn-glycerol (didodecanoyl, n-C12:0) [periplasm] -> 1,2-Diacyl-sn-glycerol (didodecanoyl, n-C12:0) [cytosol] | several | - | - | -
1,2 diacylglycerol transport via flipping (periplasm to cytoplasm, n-C14:0) | 1,2-Diacyl-sn-glycerol (ditetradecanoyl, n-C14:0) [periplasm] -> 1,2-Diacyl-sn-glycerol (ditetradecanoyl, n-C14:0) [cytosol] | several | - | - | -
1,2 diacylglycerol transport via flipping (periplasm to cytoplasm, n-C14:1) | 1,2-Diacyl-sn-glycerol (ditetradec-7-enoyl, n-C14:1) [periplasm] -> 1,2-Diacyl-sn-glycerol (ditetradec-7-enoyl, n-C14:1) [cytosol] | several | - | - | -
1,2 diacylglycerol transport via flipping (periplasm to cytoplasm, n-C16:0) | 1,2-Diacyl-sn-glycerol (dihexadecanoyl, n-C16:0) [periplasm] -> 1,2-Diacyl-sn-glycerol (dihexadecanoyl, n-C16:0) [cytosol] | several | - | - | -
1,2 diacylglycerol transport via flipping (periplasm to cytoplasm, n-C16:1) | 1,2-Diacyl-sn-glycerol (dihexadec-9-enoyl, n-C16:1) [periplasm] -> 1,2-Diacyl-sn-glycerol (dihexadec-9-enoyl, n-C16:1) [cytosol] | several | - | - | -
1,2 diacylglycerol transport via flipping (periplasm to cytoplasm, n-C18:0) | 1,2-Diacyl-sn-glycerol (dioctadecanoyl, n-C18:0) [periplasm] -> 1,2-Diacyl-sn-glycerol (dioctadecanoyl, n-C18:0) [cytosol] | several | - | - | -
1,2 diacylglycerol transport via flipping (periplasm to cytoplasm, n-C18:1) | 1,2-Diacyl-sn-glycerol (dioctadec-11-enoyl, n-C18:1) [periplasm] -> 1,2-Diacyl-sn-glycerol (dioctadec-11-enoyl, n-C18:1) [cytosol] | several | - | - | -
(R)-Propane-1,2-diol facilitated transport (periplasm) | (R)-Propane-1,2-diol [periplasm] <-> (R)-Propane-1,2-diol [cytosol] | several | - | k141_88_166 | -
(S)-Propane-1,2-diol facilitated transport (periplasm) | (S)-Propane-1,2-diol [periplasm] <-> (S)-Propane-1,2-diol [cytosol] | several | - | k141_88_166 | -
1,4-alpha-D-glucan transport via ABC system (periplasm) | 1,4-alpha-D-glucan [periplasm] + ATP [cytosol] + H2O [cytosol] -> 1,4-alpha-D-glucan [cytosol] + ADP [cytosol] + H+ [cytosol] + Phosphate [cytosol] | several | - | k141_38_15 or k141_41_30 | -
2 5 diketo D gluconate transport via proton symport  reversible  periplasm | 2,5-diketo-D-gluconate [periplasm] + H+ [periplasm] -> 2,5-diketo-D-gluconate [cytosol] + H+ [cytosol] | several | - | - | -
2-Acyl-sn-glycero-3-phosphoethanolamine (n-C12:0) transporter via facilitated diffusion (periplasm) | 2-Acyl-sn-glycero-3-phosphoethanolamine (n-C12:0) [periplasm] -> 2-Acyl-sn-glycero-3-phosphoethanolamine (n-C12:0) [cytosol] | several | - | - | -
2-Acyl-sn-glycero-3-phosphoethanolamine (n-C14:0) transporter via facilitated diffusion (periplasm) | 2-Acyl-sn-glycero-3-phosphoethanolamine (n-C14:0) [periplasm] -> 2-Acyl-sn-glycero-3-phosphoethanolamine (n-C14:0) [cytosol] | several | - | - | -
2-Acyl-sn-glycero-3-phosphoethanolamine (n-C14:1) transporter via facilitated diffusion (periplasm) | 2-Acyl-sn-glycero-3-phosphoethanolamine (n-C14:1) [periplasm] -> 2-Acyl-sn-glycero-3-phosphoethanolamine (n-C14:1) [cytosol] | several | - | - | -
2-Acyl-sn-glycero-3-phosphoethanolamine (n-C16:0) transporter via facilitated diffusion (periplasm) | 2-Acyl-sn-glycero-3-phosphoethanolamine (n-C16:0) [periplasm] -> 2-Acyl-sn-glycero-3-phosphoethanolamine (n-C16:0) [cytosol] | several | - | - | -
2-Acyl-sn-glycero-3-phosphoethanolamine (n-C16:1) transporter via facilitated diffusion (periplasm) | 2-Acyl-sn-glycero-3-phosphoethanolamine (n-C16:1) [periplasm] -> 2-Acyl-sn-glycero-3-phosphoethanolamine (n-C16:1) [cytosol] | several | - | - | -
2-Acyl-sn-glycero-3-phosphoethanolamine (n-C18:0) transporter via facilitated diffusion (periplasm) | 2-Acyl-sn-glycero-3-phosphoethanolamine (n-C18:0) [periplasm] -> 2-Acyl-sn-glycero-3-phosphoethanolamine (n-C18:0) [cytosol] | several | - | - | -
2-Acyl-sn-glycero-3-phosphoethanolamine (n-C18:1) transporter via facilitated diffusion (periplasm) | 2-Acyl-sn-glycero-3-phosphoethanolamine (n-C18:1) [periplasm] -> 2-Acyl-sn-glycero-3-phosphoethanolamine (n-C18:1) [cytosol] | several | - | - | -
2-Acyl-sn-glycero-3-phosphoglycerol (n-C12:0) transporter via facilitated diffusion (periplasm) | 2-Acyl-sn-glycero-3-phosphoglycerol (n-C12:0) [periplasm] -> 2-Acyl-sn-glycero-3-phosphoglycerol (n-C12:0) [cytosol] | several | - | - | -
2-Acyl-sn-glycero-3-phosphoglycerol (n-C14:1) transporter via facilitated diffusion (periplasm) | 2-Acyl-sn-glycero-3-phosphoglycerol (n-C14:1) [periplasm] -> 2-Acyl-sn-glycero-3-phosphoglycerol (n-C14:1) [cytosol] | several | - | - | -
2-Acyl-sn-glycero-3-phosphoglycerol (n-C16:1) transporter via facilitated diffusion (periplasm) | 2-Acyl-sn-glycero-3-phosphoglycerol (n-C16:1) [periplasm] -> 2-Acyl-sn-glycero-3-phosphoglycerol (n-C16:1) [cytosol] | several | - | - | -
2-Acyl-sn-glycero-3-phosphoglycerol (n-C18:1) transporter via facilitated diffusion (periplasm) | 2-Acyl-sn-glycero-3-phosphoglycerol (n-C18:1) [periplasm] -> 2-Acyl-sn-glycero-3-phosphoglycerol (n-C18:1) [cytosol] | several | - | - | -
2 ketogluconate transporter | 2-Dehydro-D-gluconate [periplasm] + H+ [periplasm] -> 2-Dehydro-D-gluconate [cytosol] + H+ [cytosol] | several | - | - | -
4 Oxopentanoate transport via Na symport | 4 Oxopentanoate [periplasm] + Sodium [periplasm] -> 4 Oxopentanoate [cytosol] + Sodium [cytosol] | several | - | - | -
N-Acetyl-D-glucosamine transport via PEP:Pyr PTS  (periplasm) | N-Acetyl-D-glucosamine [periplasm] + Phosphoenolpyruvate [cytosol] -> N-Acetyl-D-glucosamine 6-phosphate [cytosol] + Pyruvate [cytosol] | several | - | k141_65_42 | -
Adenine transport via proton symport (reversible) (periplasm) | Adenine [periplasm] + H+ [periplasm] -> Adenine [cytosol] + H+ [cytosol] | several | - | k141_5_209 | -
Adenosine transport in via proton symport (periplasm) | Adenosine [periplasm] + H+ [periplasm] -> Adenosine [cytosol] + H+ [cytosol] | several | - | k141_5_55 | -
D-alanyl-D-alanine (DalaDala) transport via ABC system (periplasm) | D-Alanyl-D-alanine [periplasm] + ATP [cytosol] + H2O [cytosol] -> ADP [cytosol] + D-Alanyl-D-alanine [cytosol] + H+ [cytosol] + Phosphate [cytosol] | several | - | k141_29_208 | -
L-alanine transport via ABC system (periplasm) | L-Alanine [periplasm] + ATP [cytosol] + H2O [cytosol] -> ADP [cytosol] + L-Alanine [cytosol] + H+ [cytosol] + Phosphate [cytosol] | several | - | k141_31_6 or k141_37_33 or (k141_31_6 and k141_50_27) | -
L-alanine transport in via proton symport (periplasm) | L-Alanine [periplasm] + H+ [periplasm] -> L-Alanine [cytosol] + H+ [cytosol] | several | - | k141_5_109 | -
L-alanine transport in via sodium symport (periplasm) | L-Alanine [periplasm] + Sodium [periplasm] -> L-Alanine [cytosol] + Sodium [cytosol] | several | - | k141_5_212 | -
D-allose transport via ABC system (periplasm) | D-Allose [periplasm] + ATP [cytosol] + H2O [cytosol] -> ADP [cytosol] + D-Allose [cytosol] + H+ [cytosol] + Phosphate [cytosol] | several | - | k141_50_27 | -
Ampicilin transport  periplasm | Ampicillin [periplasm] -> Ampicillin [cytosol] | several | - | - | -
L-arginine transport via ABC system (periplasm) | L-Arginine [periplasm] + ATP [cytosol] + H2O [cytosol] -> ADP [cytosol] + L-Arginine [cytosol] + H+ [cytosol] + Phosphate [cytosol] | several | 3.6.3.21 | k141_28_14 or k141_41_43 or k141_45_8 | -
Arsenite transporter via sodium antiport (periplasm) | Arsenite [cytosol] + Sodium [periplasm] -> Arsenite [periplasm] + Sodium [cytosol] | several | - | k141_81_81 | -
L-aspartate transport via ABC system (periplasm) | L-Aspartate [periplasm] + ATP [cytosol] + H2O [cytosol] -> ADP [cytosol] + L-Aspartate [cytosol] + H+ [cytosol] + Phosphate [cytosol] | several | 3.6.3.21 | k141_31_8 or k141_41_135 or k141_45_8 | -
L-aspartate uptake via facillitated diffusion | L-Aspartate [periplasm] <-> L-Aspartate [cytosol] | several | - | k141_76_67 | -
Succinate:aspartate antiporter (periplasm) | L-Aspartate [periplasm] + Succinate [cytosol] <-> L-Aspartate [cytosol] + Succinate [periplasm] | several | - | k141_46_7 | -
Succinate transport via diffusion in (periplasm) | Succinate [periplasm] <-> Succinate [cytosol] | several | - | k141_76_67 | -
Succinate:fumarate antiporter (periplasm) | Fumarate [periplasm] + Succinate [cytosol] <-> Fumarate [cytosol] + Succinate [periplasm] | several | - | k141_46_7 | -
Fumarate transport via diffusion in (periplasm) | Fumarate [periplasm] <-> Fumarate [cytosol] | several | - | k141_76_67 | -
Succintate transport via proton symport (3 H) (periplasm) | 3 H+ [periplasm] + Succinate [periplasm] -> 3 H+ [cytosol] + Succinate [cytosol] | several | - | k141_46_7 | -
Succinate:malate antiporter (periplasm) | L-Malate [periplasm] + Succinate [cytosol] <-> L-Malate [cytosol] + Succinate [periplasm] | several | - | k141_46_7 | -
Succinate:D-tartrate antiporter (periplasm) | Succinate [cytosol] + D-tartrate [periplasm] <-> Succinate [periplasm] + D-tartrate [cytosol] | several | - | k141_46_7 | -
D Tartrate facilitated transport periplasm | D-tartrate [periplasm] <-> D-tartrate [cytosol] | several | - | k141_50_3 | -
L-asparate transport via proton symport (3 H) (periplasm) | L-Aspartate [periplasm] + 3 H+ [periplasm] -> L-Aspartate [cytosol] + 3 H+ [cytosol] | several | - | k141_46_7 | -
L-aspartate transport in via proton symport (periplasm) | L-Aspartate [periplasm] + H+ [periplasm] -> L-Aspartate [cytosol] + H+ [cytosol] | several | - | k141_37_50 | -
Bicarbonate transport via ABC system (periplasm) | ATP [cytosol] + H2O [cytosol] + Bicarbonate [periplasm] -> ADP [cytosol] + H+ [cytosol] + Bicarbonate [cytosol] + Phosphate [cytosol] | several | - | k141_122_32 and k141_29_208 | -
Calcium transport via ABC system (periplasm) | ATP [cytosol] + Calcium [periplasm] + H2O [cytosol] -> ADP [cytosol] + Calcium [cytosol] + H+ [cytosol] + Phosphate [cytosol] | several | 3.6.3.8 | k141_20_26 or k141_29_295 | -
L-Cysteinylglycine (Cys-Gly) transport via ABC system (periplasm) | ATP [cytosol] + Cys Gly [periplasm] + H2O [cytosol] -> ADP [cytosol] + Cys Gly [cytosol] + H+ [cytosol] + Phosphate [cytosol] | several | - | k141_29_208 | -
Choline transport via ABC system (periplasm) | ATP [cytosol] + Choline [periplasm] + H2O [cytosol] -> ADP [cytosol] + Choline [cytosol] + H+ [cytosol] + Phosphate [cytosol] | several | - | k141_103_8 or (k141_103_7 and k141_103_8) | -
Chloramphenicol transport via diffusion  periplasm to cytosol | Chloramphenicol [periplasm] -> Chloramphenicol [cytosol] | several | - | - | -
CO2 transporter via diffusion (periplasm) | CO2 [periplasm] <-> CO2 [cytosol] | several | - | none (spontaneous) | -
L-carnitine transport via ABC system (periplasm) | ATP [cytosol] + L-Carnitine [periplasm] + H2O [cytosol] -> ADP [cytosol] + L-Carnitine [cytosol] + H+ [cytosol] + Phosphate [cytosol] | several | - | k141_103_8 or (k141_103_7 and k141_103_8) or (k141_103_6 and k141_103_7 and k141_103_8) | -
Crotonobetaine transport via ABC system (periplasm) | ATP [cytosol] + Crotonobetaine [periplasm] + H2O [cytosol] -> ADP [cytosol] + Crotonobetaine [cytosol] + H+ [cytosol] + Phosphate [cytosol] | several | - | (k141_103_7 and k141_103_8) or (k141_103_6 and k141_103_7 and k141_103_8) | -
Cronobetaine outward transport (H+ antiport) | Crotonobetaine [periplasm] + H+ [periplasm] <-> Crotonobetaine [cytosol] + H+ [cytosol] | several | - | - | -
Copper transport via ABC system (periplasm) | ATP [cytosol] + Copper [periplasm] + H2O [cytosol] -> ADP [cytosol] + Copper [cytosol] + H+ [cytosol] + Phosphate [cytosol] | several | 3.6.3.4 | k141_37_139 or k141_52_20 | -
Cytidine transport in via proton symport (periplasm) | Cytidine [periplasm] + H+ [periplasm] -> Cytidine [cytosol] + H+ [cytosol] | several | - | k141_5_55 | -
Co transport via diffusion (periplasm to cytosol) | Carbon monoxide [periplasm] <-> Carbon monoxide [cytosol] | several | - | none (spontaneous) | -
Deoxyadenosine transport in via proton symport (periplasm) | Deoxyadenosine [periplasm] + H+ [periplasm] -> Deoxyadenosine [cytosol] + H+ [cytosol] | several | - | k141_5_55 | -
D-alanine transport via ABC peptide transporter | D-Alanine [periplasm] + ATP [cytosol] + H2O [cytosol] -> ADP [cytosol] + D-Alanine [cytosol] + H+ [cytosol] + Phosphate [cytosol] | several | - | - | -
Deoxycytidine transport in via proton symport (periplasm) | Deoxycytidine [periplasm] + H+ [periplasm] -> Deoxycytidine [cytosol] + H+ [cytosol] | several | - | k141_5_55 | -
Deoxyguanosine transport in via proton symport (periplasm) | Deoxyguanosine [periplasm] + H+ [periplasm] -> Deoxyguanosine [cytosol] + H+ [cytosol] | several | - | k141_5_55 | -
Deoxyinosine transport in via proton symport (periplasm) | Deoxyinosine [periplasm] + H+ [periplasm] -> Deoxyinosine [cytosol] + H+ [cytosol] | several | - | k141_5_55 | -
Deoxy D ribose transport via proton symport periplasm | Deoxyribose [periplasm] + H+ [periplasm] -> Deoxyribose [cytosol] + H+ [cytosol] | several | - | k141_47_10 | -
Deoxyuridine transport in via proton symport (periplasm) | Deoxyuridine [periplasm] + H+ [periplasm] -> Deoxyuridine [cytosol] + H+ [cytosol] | several | - | k141_5_55 | -
1-deoxy-d-xyluose transport | 1-deoxy-D-xylulose [periplasm] + H+ [periplasm] -> 1-deoxy-D-xylulose [cytosol] + H+ [cytosol] | several | - | - | -
D-lactate transport via proton symport (periplasm) | H+ [periplasm] + D-Lactate [periplasm] -> H+ [cytosol] + D-Lactate [cytosol] | several | - | k141_41_57 | -
Fatty-acid--CoA ligase (pentanoate / valerate transport via vectoral Co-A coupling) | ATP [cytosol] + CoA [cytosol] + H+ [periplasm] + Pentanoate [periplasm] -> AMP [cytosol] + H+ [cytosol] + Diphosphate [cytosol] + Pentanoyl-CoA [cytosol] | several | - | k141_120_23 or k141_5_259 | -
Formaldehyde transport via diffusion (periplasm) | Formaldehyde [periplasm] <-> Formaldehyde [cytosol] | several | - | none (spontaneous) | -
Iron (III) transport via ABC system (GTP) (periplasm) | Iron (Fe3+) [periplasm] + GTP [cytosol] + H2O [cytosol] -> Iron (Fe3+) [cytosol] + GDP [cytosol] + H+ [cytosol] + Phosphate [cytosol] | several | - | k141_115_130 | -
Enterochelin transport2 via ABC system periplasm | ATP [cytosol] + Enterochelin [cytosol] + H2O [cytosol] -> ADP [cytosol] + Enterochelin [periplasm] + H+ [cytosol] + Phosphate [cytosol] | several | - | k141_107_28 | -
Fructose transport via PEP:Pyr PTS (f6p generating) (periplasm) | D-Fructose [periplasm] + Phosphoenolpyruvate [cytosol] -> D-Fructose 6-phosphate [cytosol] + Pyruvate [cytosol] | several | - | k141_65_42 | -
D-fructose transport via PEP:Pyr PTS (periplasm) | D-Fructose [periplasm] + Phosphoenolpyruvate [cytosol] -> D-Fructose 1-phosphate [cytosol] + Pyruvate [cytosol] | several | - | k141_65_42 | -
L-fucose transport via proton symport (periplasm) | L-Fucose [periplasm] + H+ [periplasm] -> L-Fucose [cytosol] + H+ [cytosol] | several | - | k141_114_83 | -
Fumarate transport via proton symport (3 H) (periplasm) | Fumarate [periplasm] + 3 H+ [periplasm] -> Fumarate [cytosol] + 3 H+ [cytosol] | several | - | k141_46_7 | -
Sn-glycerol-3-phosphoglycerol transport via ABC system (periplasm) | ATP [cytosol] + Glycerophosphoglycerol [periplasm] + H2O [cytosol] -> ADP [cytosol] + Glycerophosphoglycerol [cytosol] + H+ [cytosol] + Phosphate [cytosol] | several | - | - | -
D-galactarte transport via proton symport, reversible (periplasm) | D-Galactarate [periplasm] + H+ [periplasm] -> D-Galactarate [cytosol] + H+ [cytosol] | several | - | k141_88_156 or k141_88_68 | -
D-galactose transport via ABC system (periplasm) | ATP [cytosol] + D-Galactose [periplasm] + H2O [cytosol] -> ADP [cytosol] + D-Galactose [cytosol] + H+ [cytosol] + Phosphate [cytosol] | several | 3.6.3.17 | k141_50_27 | -
D-galactose transport in via proton symport (periplasm) | D-Galactose [periplasm] + H+ [periplasm] -> D-Galactose [cytosol] + H+ [cytosol] | several | - | k141_114_94 or k141_5_119 | -
D-glucuronate transport via proton symport, reversible (periplasm) | D-Glucuronate [periplasm] + H+ [periplasm] -> D-Glucuronate [cytosol] + H+ [cytosol] | several | - | k141_74_36 | -
D-glucose transport via PEP:Pyr PTS (periplasm) | D-Glucose [periplasm] + Phosphoenolpyruvate [cytosol] -> D-Glucose 6-phosphate [cytosol] + Pyruvate [cytosol] | several | - | k141_65_42 | -
D-glucose transport in via proton symport (periplasm) | D-Glucose [periplasm] + H+ [periplasm] -> D-Glucose [cytosol] + H+ [cytosol] | several | - | k141_114_94 or k141_5_119 or k141_81_90 | -
L-glutamine transport via ABC system (periplasm) | ATP [cytosol] + L-Glutamine [periplasm] + H2O [cytosol] -> ADP [cytosol] + L-Glutamine [cytosol] + H+ [cytosol] + Phosphate [cytosol] | several | 3.6.3.21 | k141_114_61 | -
4-aminobutyrate/glutamate antiport (periplasm) | 4-Aminobutanoate [cytosol] + L-Glutamate [periplasm] <-> 4-Aminobutanoate [periplasm] + L-Glutamate [cytosol] | several | - | k141_20_58 | -
L-glutamate transport via ABC system (periplasm) | ATP [cytosol] + L-Glutamate [periplasm] + H2O [cytosol] -> ADP [cytosol] + L-Glutamate [cytosol] + H+ [cytosol] + Phosphate [cytosol] | several | 3.6.3.21 | k141_31_8 or k141_41_135 or k141_45_8 | -
L-glutamate transport via proton symport, reversible (periplasm) | L-Glutamate [periplasm] + H+ [periplasm] -> L-Glutamate [cytosol] + H+ [cytosol] | several | - | k141_37_50 | -
Glyceraldehyde facilitated diffusion (periplasm) | D-Glyceraldehyde [periplasm] <-> D-Glyceraldehyde [cytosol] | several | - | k141_88_166 | -
Glycolate transport via proton symport, reversible (periplasm) | Glycolate [periplasm] + H+ [periplasm] -> Glycolate [cytosol] + H+ [cytosol] | several | - | k141_41_57 | -
Glycerol transport via channel (periplasm) | Glycerol [cytosol] <-> Glycerol [periplasm] | several | - | k141_88_166 (can also be spontaneous) | -
Guanosine transport in via proton symport (periplasm) | Guanosine [periplasm] + H+ [periplasm] -> Guanosine [cytosol] + H+ [cytosol] | several | - | k141_5_55 | -
Guanine transport in via proton symport (periplasm) | Guanine [periplasm] + H+ [periplasm] -> Guanine [cytosol] + H+ [cytosol] | several | - | k141_5_209 | -
Guanine transport via diffusion (periplasm) | Guanine [periplasm] <-> Guanine [cytosol] | several | - | k141_5_209 | -
H2O transport via diffusion (periplasm) | H2O [periplasm] <-> H2O [cytosol] | several | - | k141_88_166 (can also be spontaneous) | -
Hydrogen transport diffusion (periplasm) | Hydrogen [periplasm] <-> Hydrogen [cytosol] | several | - | (k141_88_140 and k141_88_142) (can also be spontaneous) | -
Mercury  Hg2  transport via diffusion  periplasm to cytoplasm | Mercury charged 2 [periplasm] -> Mercury charged 2 [cytosol] | several | - | - | -
L-histidine transport via ABC system (periplasm) | ATP [cytosol] + H2O [cytosol] + L-Histidine [periplasm] -> ADP [cytosol] + H+ [cytosol] + L-Histidine [cytosol] + Phosphate [cytosol] | several | 3.6.3.21 | k141_37_33 or k141_45_8 | -
L-isoleucine transport via ABC system (periplasm) | ATP [cytosol] + H2O [cytosol] + L-Isoleucine [periplasm] -> ADP [cytosol] + H+ [cytosol] + L-Isoleucine [cytosol] + Phosphate [cytosol] | several | - | k141_31_6 or k141_45_8 or (k141_31_6 and k141_37_33) or (k141_31_6 and k141_50_27) | -
Indole transport via proton symport, irreversible (periplasm) | H+ [periplasm] + Indole [periplasm] -> H+ [cytosol] + Indole [cytosol] | several | - | k141_107_76 or (k141_107_76 and k141_28_23) | -
Inosine transport in via proton symport (periplasm) | H+ [periplasm] + Inosine [periplasm] -> H+ [cytosol] + Inosine [cytosol] | several | - | k141_5_55 | -
L-alanyl-D-glutamate transport in via proton symport (periplasm) | L-alanine-D-glutamate [periplasm] + H+ [periplasm] -> L-alanine-D-glutamate [cytosol] + H+ [cytosol] | several | - | k141_5_109 | -
L-alanyl-L-glutamate transport in via proton symport (periplasm) | L-alanine-L-glutamate [periplasm] + H+ [periplasm] -> L-alanine-L-glutamate [cytosol] + H+ [cytosol] | several | - | k141_5_109 | -
Lactose transport via proton aniport (periplasm) | H+ [periplasm] + Lactose [cytosol] -> H+ [cytosol] + Lactose [periplasm] | several | - | k141_76_28 | -
L-leucine transport via ABC system (periplasm) | ATP [cytosol] + H2O [cytosol] + L-Leucine [periplasm] -> ADP [cytosol] + H+ [cytosol] + L-Leucine [cytosol] + Phosphate [cytosol] | several | - | k141_31_6 or k141_37_33 or k141_45_8 or (k141_31_6 and k141_37_33) or (k141_31_6 and k141_50_27) | -
L-Lyxose transport via proton symport (periplasm) | H+ [periplasm] + L-Lyxose [periplasm] -> H+ [cytosol] + L-Lyxose [cytosol] | several | - | k141_5_270 | -
L-lactate reversible transport via proton symport (periplasm) | H+ [periplasm] + L-Lactate [periplasm] -> H+ [cytosol] + L-Lactate [cytosol] | several | - | k141_41_57 | -
Maltohexaose transport via ABC system (periplasm) | ATP [cytosol] + H2O [cytosol] + Maltohexaose [periplasm] -> ADP [cytosol] + H+ [cytosol] + Maltohexaose [cytosol] + Phosphate [cytosol] | several | - | k141_38_15 or k141_41_30 | -
Maltose transport via ABC system (periplasm) | ATP [cytosol] + H2O [cytosol] + Maltose [periplasm] -> ADP [cytosol] + H+ [cytosol] + Maltose [cytosol] + Phosphate [cytosol] | several | 3.6.3.19 | k141_38_15 or k141_41_30 | -
Maltose transport via PEP:Pyr PTS (periplasm) | Maltose [periplasm] + Phosphoenolpyruvate [cytosol] -> Maltose 6'-phosphate [cytosol] + Pyruvate [cytosol] | several | - | k141_65_42 | -
Malate transport via proton symport (3 H) (periplasm) | 3 H+ [periplasm] + L-Malate [periplasm] -> 3 H+ [cytosol] + L-Malate [cytosol] | several | - | k141_46_7 | -
D-mannose transport via PEP:Pyr PTS (periplasm) | D-Mannose [periplasm] + Phosphoenolpyruvate [cytosol] -> D-Mannose 6-phosphate [cytosol] + Pyruvate [cytosol] | several | - | k141_65_42 | -
Methanol reversible transport via diffusion (periplasm) | Methanol [periplasm] <-> Methanol [cytosol] | several | - | none (spontaneous) | -
L-methionine transport via ABC system (periplasm) | ATP [cytosol] + H2O [cytosol] + L-Methionine [periplasm] -> ADP [cytosol] + H+ [cytosol] + L-Methionine [cytosol] + Phosphate [cytosol] | several | - | k141_45_8 or k141_75_114 or (k141_75_114 and k141_9_4) or (k141_75_114 and k141_9_5) | -
Magnesium transport in via proton symport (periplasm) | H+ [periplasm] + Magnesium [periplasm] -> H+ [cytosol] + Magnesium [cytosol] | several | - | k141_27_19 | -
Passive diffusion | M-Xylene [periplasm] <-> M-Xylene [cytosol] | several | - | - | -
Nitrogen exchange, diffusion (periplasm) | Nitrogen [periplasm] <-> Nitrogen [cytosol] | several | - | - | -
Ammonia transport out via proton antiport | H+ [periplasm] + Ammonium [cytosol] -> H+ [cytosol] + Ammonium [periplasm] | several | - | k141_75_123 | -
Nitrate transport via ABC system (periplasm) | ATP [cytosol] + H2O [cytosol] + Nitrate [periplasm] -> ADP [cytosol] + H+ [cytosol] + Nitrate [cytosol] + Phosphate [cytosol] | several | 3.6.3.26 | k141_29_208 | -
Nitrate transport in via proton symport (periplasm) | H+ [periplasm] + Nitrate [periplasm] -> H+ [cytosol] + Nitrate [cytosol] | several | - | k141_74_36 | -
Ornithine transport via ABC system (periplasm) | ATP [cytosol] + H2O [cytosol] + Ornithine [periplasm] -> ADP [cytosol] + H+ [cytosol] + Ornithine [cytosol] + Phosphate [cytosol] | several | 3.6.3.21 | k141_107_7 | -
Phosphatidate transport via ABC system (n-C12:0, periplasm) | ATP [cytosol] + H2O [cytosol] + 1,2-didodecanoyl-sn-glycerol 3-phosphate [cytosol] -> ADP [cytosol] + H+ [cytosol] + 1,2-didodecanoyl-sn-glycerol 3-phosphate [periplasm] + Phosphate [cytosol] | several | - | k141_107_28 | -